Aminobenzoate degradation in an organism or community that the file does not name
Subsystem of FNEB6-bin-6 (celawson87/reverseEcology), a genome-scale metabolic model of an organism or community that the file does not name. It holds 3 reactions and 4 genes.
The model file names no subsystems; reactions are grouped by the subsystem or pathway that their identifiers have in BiGG, VMH, KEGG or MetaCyc, so a group may be only a fragment of its pathway.

1. Acylamide aminohydrolase (rxn03869_c), EC 3.5.1.4
   H2O + Benzamide → NH3 + Benzoate  (cytosol)
   Genes: FNEB6-bin-6_CDS_5584

2. 4-Nitrophenyl phosphate phosphohydrolase (rxn02166_c), EC 3.1.3.1, 3.1.3.2, 3.1.3.41
   H2O + 4-Nitrophenyl phosphate → Phosphate + PNP  (cytosol)
   Genes: FNEB6-bin-6_CDS_8578 or FNEB6-bin-6_CDS_8719

3. 4 hydroxybenzoate carboxy lyase phenol forming (rxn00921_c), EC 4.1.1.61
   H+ + 4-Hydroxybenzoate ⇌ CO2 + Phenol  (cytosol)
   Genes: FNEB6-bin-6_CDS_5668